Transport reactions in Homo sapiens (part 10 of 14)
Subsystem of ecModel_batch (SysBioChalmers/EnzymeConstrained_humanModels), a genome-scale metabolic model of Homo sapiens. It holds 3174 reactions and 329 genes.

- 0.0044803 prot_Q6P1M0 [extracellular] + pmet_HMR_8941 [extracellular] => Na+ [cytosol] + stearate [cytosol]. (No2), encoded by SLC27A4.
- ATP [cytosol] + H2O [cytosol] + oleate [cytosol] => ADP [cytosol] + oleate [extracellular] + Pi [cytosol]. HMR_0265, encoded by ABCA1.
- oleate => pmet_HMR_0262 in the extracellular. (arm), encoded by SLC27A1 or FABP5 or SLC27A4 or FABP6.
- 4.6296e-05 prot_Q6PCB7 [extracellular] + pmet_HMR_0262 [extracellular] => oleate [cytosol]. (No1), encoded by SLC27A1.
- ATP [cytosol] + H2O [cytosol] + oleate [cytosol] => ADP [cytosol] + H+ [cytosol] + oleate [extracellular] + Pi [cytosol]. ATP-Binding Cassette (ABC) Tcdb:3.A.1.211.1 (EC 1.3.3.6), encoded by ABCA1.
- Na+ + oleate => pmet_HMR_8940 in the extracellular. (arm), encoded by SLC27A1 or SLC27A4.
- 4.6296e-05 prot_Q6PCB7 [extracellular] + pmet_HMR_8940 [extracellular] => Na+ [cytosol] + oleate [cytosol]. (No1), encoded by SLC27A1.
- 4.6296e-05 prot_Q6P1M0 [extracellular] + pmet_HMR_8940 [extracellular] => Na+ [cytosol] + oleate [cytosol]. (No2), encoded by SLC27A4.
- ATP [cytosol] + CoA [cytosol] + oleate [extracellular] + 4.6296e-05 prot_Q6P1M0 [extracellular] => AMP [cytosol] + oleoyl-CoA [cytosol] + PPi [cytosol]. Uptake of Octadecenoate (No1), encoded by SLC27A4.
- 4.6296e-05 prot_Q01469 [extracellular] + pmet_HMR_0262 [extracellular] => oleate [cytosol]. (No2), encoded by FABP5.
- 4.6296e-05 prot_Q6P1M0 [extracellular] + pmet_HMR_0262 [extracellular] => oleate [cytosol]. (No3), encoded by SLC27A4.
- 4.6296e-05 prot_P51161 [extracellular] + pmet_HMR_0262 [extracellular] => oleate [cytosol]. (No4), encoded by FABP6.
- ATP [cytosol] + H2O [cytosol] + nonadecylic acid [cytosol] => ADP [cytosol] + nonadecylic acid [extracellular] + Pi [cytosol]. HMR 0281, encoded by ABCA1.
- nonadecylic acid => pmet_HMR_0278 in the extracellular. (arm), encoded by SLC27A1 or FABP5 or SLC27A4 or FABP6.
- 4.6296e-05 prot_Q6PCB7 [extracellular] + pmet_HMR_0278 [extracellular] => nonadecylic acid [cytosol]. (No1), encoded by SLC27A1.
- 4.6296e-05 prot_Q01469 [extracellular] + pmet_HMR_0278 [extracellular] => nonadecylic acid [cytosol]. (No2), encoded by FABP5.
- 4.6296e-05 prot_Q6P1M0 [extracellular] + pmet_HMR_0278 [extracellular] => nonadecylic acid [cytosol]. (No3), encoded by SLC27A4.
- 4.6296e-05 prot_P51161 [extracellular] + pmet_HMR_0278 [extracellular] => nonadecylic acid [cytosol]. (No4), encoded by FABP6.
- ATP [cytosol] + H2O [cytosol] + mead acid [cytosol] => ADP [cytosol] + mead acid [extracellular] + Pi [cytosol]. HMR 0307, encoded by ABCA1.
- mead acid => pmet_HMR_0304 in the extracellular. (arm), encoded by SLC27A1 or FABP5 or SLC27A4 or FABP6.
- 4.6296e-05 prot_Q6PCB7 [extracellular] + pmet_HMR_0304 [extracellular] => mead acid [cytosol]. (No1), encoded by SLC27A1.
- 4.6296e-05 prot_Q01469 [extracellular] + pmet_HMR_0304 [extracellular] => mead acid [cytosol]. (No2), encoded by FABP5.
- 4.6296e-05 prot_Q6P1M0 [extracellular] + pmet_HMR_0304 [extracellular] => mead acid [cytosol]. (No3), encoded by SLC27A4.
- 4.6296e-05 prot_P51161 [extracellular] + pmet_HMR_0304 [extracellular] => mead acid [cytosol]. (No4), encoded by FABP6.
- ATP [cytosol] + H2O [cytosol] + tricosanoic acid [cytosol] => ADP [cytosol] + Pi [cytosol] + tricosanoic acid [extracellular]. HMR 0329, encoded by ABCA1.
- tricosanoic acid => pmet_HMR_0326 in the extracellular. (arm), encoded by SLC27A1 or FABP5 or SLC27A4 or FABP6.
- 4.6296e-05 prot_Q6PCB7 [extracellular] + pmet_HMR_0326 [extracellular] => tricosanoic acid [cytosol]. (No1), encoded by SLC27A1.
- 4.6296e-05 prot_Q01469 [extracellular] + pmet_HMR_0326 [extracellular] => tricosanoic acid [cytosol]. (No2), encoded by FABP5.
- 4.6296e-05 prot_Q6P1M0 [extracellular] + pmet_HMR_0326 [extracellular] => tricosanoic acid [cytosol]. (No3), encoded by SLC27A4.
- 4.6296e-05 prot_P51161 [extracellular] + pmet_HMR_0326 [extracellular] => tricosanoic acid [cytosol]. (No4), encoded by FABP6.
- ATP [cytosol] + H2O [cytosol] + nervonic acid [cytosol] => ADP [cytosol] + nervonic acid [extracellular] + Pi [cytosol]. HMR_0339, encoded by ABCA1.
- nervonic acid => pmet_HMR_0336 in the extracellular. (arm), encoded by SLC27A1 or FABP5 or SLC27A4 or FABP6.
- 4.6296e-05 prot_Q6PCB7 [extracellular] + pmet_HMR_0336 [extracellular] => nervonic acid [cytosol]. (No1), encoded by SLC27A1.
- 4.6296e-05 prot_Q01469 [extracellular] + pmet_HMR_0336 [extracellular] => nervonic acid [cytosol]. (No2), encoded by FABP5.
- 4.6296e-05 prot_Q6P1M0 [extracellular] + pmet_HMR_0336 [extracellular] => nervonic acid [cytosol]. (No3), encoded by SLC27A4.
- 4.6296e-05 prot_P51161 [extracellular] + pmet_HMR_0336 [extracellular] => nervonic acid [cytosol]. (No4), encoded by FABP6.
- Na+ + nervonic acid => pmet_HMR_8947 in the extracellular. (arm), encoded by SLC27A1 or SLC27A4.
- 4.6296e-05 prot_Q6PCB7 [extracellular] + pmet_HMR_8947 [extracellular] => Na+ [cytosol] + nervonic acid [cytosol]. (No1), encoded by SLC27A1.
- 4.6296e-05 prot_Q6P1M0 [extracellular] + pmet_HMR_8947 [extracellular] => Na+ [cytosol] + nervonic acid [cytosol]. (No2), encoded by SLC27A4.
- ATP [cytosol] + H2O [cytosol] + nervonic acid [extracellular] => pmet_NRVNCABCt [cytosol]. Transport of 15-Tetracosenoate, Diffusion (arm), encoded by SLC27A1 or SLC27A4.
- 4.6296e-05 prot_Q6PCB7 [extracellular] + pmet_NRVNCABCt [cytosol] => ADP [cytosol] + H+ [cytosol] + nervonic acid [cytosol] + Pi [cytosol]. Transport of 15-Tetracosenoate, Diffusion (No1), encoded by SLC27A1.
- 4.6296e-05 prot_Q6P1M0 [extracellular] + pmet_NRVNCABCt [cytosol] => ADP [cytosol] + H+ [cytosol] + nervonic acid [cytosol] + Pi [cytosol]. Transport of 15-Tetracosenoate, Diffusion (No2), encoded by SLC27A4.
- ATP [cytosol] + H2O [cytosol] + ximenic acid [cytosol] => ADP [cytosol] + Pi [cytosol] + ximenic acid [extracellular]. HMR 0347, encoded by ABCA1.
- ximenic acid => pmet_HMR_0344 in the extracellular. (arm), encoded by SLC27A1 or FABP5 or SLC27A4 or FABP6.
- 4.6296e-05 prot_Q6PCB7 [extracellular] + pmet_HMR_0344 [extracellular] => ximenic acid [cytosol]. (No1), encoded by SLC27A1.
- 4.6296e-05 prot_Q01469 [extracellular] + pmet_HMR_0344 [extracellular] => ximenic acid [cytosol]. (No2), encoded by FABP5.
- 4.6296e-05 prot_Q6P1M0 [extracellular] + pmet_HMR_0344 [extracellular] => ximenic acid [cytosol]. (No3), encoded by SLC27A4.
- 4.6296e-05 prot_P51161 [extracellular] + pmet_HMR_0344 [extracellular] => ximenic acid [cytosol]. (No4), encoded by FABP6.
- ATP [cytosol] + H2O [cytosol] + linolenate [cytosol] => ADP [cytosol] + linolenate [extracellular] + Pi [cytosol]. HMR_0351, encoded by ABCA1.
- linolenate => pmet_HMR_0348 in the extracellular. (arm), encoded by SLC27A1 or FABP5 or SLC27A4 or FABP6.
- 4.6296e-05 prot_Q6PCB7 [extracellular] + pmet_HMR_0348 [extracellular] => linolenate [cytosol]. (No1), encoded by SLC27A1.
- ATP [cytosol] + H2O [cytosol] + linolenate [cytosol] => ADP [cytosol] + H+ [cytosol] + linolenate [extracellular] + Pi [cytosol]. ATP-Binding Cassette (ABC) Tcdb:3.A.1.211.1, encoded by ABCA1.
- 4.6296e-05 prot_Q01469 [extracellular] + pmet_HMR_0348 [extracellular] => linolenate [cytosol]. (No2), encoded by FABP5.
- 4.6296e-05 prot_Q6P1M0 [extracellular] + pmet_HMR_0348 [extracellular] => linolenate [cytosol]. (No3), encoded by SLC27A4.
- 4.6296e-05 prot_P51161 [extracellular] + pmet_HMR_0348 [extracellular] => linolenate [cytosol]. (No4), encoded by FABP6.
- ATP [cytosol] + H2O [cytosol] + stearidonic acid [cytosol] => ADP [cytosol] + Pi [cytosol] + stearidonic acid [extracellular]. HMR_0355, encoded by ABCA1.
- stearidonic acid => pmet_HMR_0352 in the extracellular. (arm), encoded by SLC27A1 or FABP5 or SLC27A4 or FABP6.
- 4.6296e-05 prot_Q6PCB7 [extracellular] + pmet_HMR_0352 [extracellular] => stearidonic acid [cytosol]. (No1), encoded by SLC27A1.
- ATP [cytosol] + H2O [cytosol] + stearidonic acid [cytosol] => ADP [cytosol] + H+ [cytosol] + Pi [cytosol] + stearidonic acid [extracellular]. ATP-Binding Cassette (ABC) Tcdb:3.A.1.211.1 (EC 1.3.3.6), encoded by ABCA1.
- 4.6296e-05 prot_Q01469 [extracellular] + pmet_HMR_0352 [extracellular] => stearidonic acid [cytosol]. (No2), encoded by FABP5.
- 4.6296e-05 prot_Q6P1M0 [extracellular] + pmet_HMR_0352 [extracellular] => stearidonic acid [cytosol]. (No3), encoded by SLC27A4.
- 4.6296e-05 prot_P51161 [extracellular] + pmet_HMR_0352 [extracellular] => stearidonic acid [cytosol]. (No4), encoded by FABP6.
- ATP [cytosol] + H2O [cytosol] + omega-3-arachidonic acid [cytosol] => ADP [cytosol] + omega-3-arachidonic acid [extracellular] + Pi [cytosol]. HMR 0359, encoded by ABCA1.
- omega-3-arachidonic acid => pmet_HMR_0356 in the extracellular. (arm), encoded by SLC27A1 or FABP5 or SLC27A4 or FABP6.
- 4.6296e-05 prot_Q6PCB7 [extracellular] + pmet_HMR_0356 [extracellular] => omega-3-arachidonic acid [cytosol]. (No1), encoded by SLC27A1.
- 4.6296e-05 prot_Q01469 [extracellular] + pmet_HMR_0356 [extracellular] => omega-3-arachidonic acid [cytosol]. (No2), encoded by FABP5.
- 4.6296e-05 prot_Q6P1M0 [extracellular] + pmet_HMR_0356 [extracellular] => omega-3-arachidonic acid [cytosol]. (No3), encoded by SLC27A4.
- 4.6296e-05 prot_P51161 [extracellular] + pmet_HMR_0356 [extracellular] => omega-3-arachidonic acid [cytosol]. (No4), encoded by FABP6.
- glucosylceramide pool [cytosol] => glucosylceramide pool [extracellular]. HMR 0770, encoded by GLTP.
- glucosylceramide pool [extracellular] => glucosylceramide pool [cytosol]. (reversible), encoded by GLTP.
- glucosylceramide pool [cytosol] => glucosylceramide pool [lysosome]. HMR 0769, no gene assigned.
- glucosylceramide pool [lysosome] => glucosylceramide pool [cytosol]. (reversible), no gene assigned.
- glucosylceramide pool [cytosol] => glucosylceramide pool [Golgi apparatus]. HMR_8146, encoded by CERT1.
- glucosylceramide pool [Golgi apparatus] => glucosylceramide pool [cytosol]. (reversible), encoded by CERT1.
- glucosylceramide pool [cytosol] => glucosylceramide pool [endoplasmic reticulum]. HMR_0768, encoded by CERT1.
- ATP [cytosol] + cholesterol [cytosol] + H2O [cytosol] => ADP [cytosol] + cholesterol [extracellular] + Pi [cytosol]. HMR_1911, encoded by ABCA1.
- O2- [cytosol] => O2- [extracellular]. HMR_3959, no gene assigned.
- O2- [extracellular] => O2- [cytosol]. (reversible), no gene assigned.
- O2- [cytosol] => O2- [mitochondria]. HMR_8411, no gene assigned.
- O2- [mitochondria] => O2- [cytosol]. (reversible), no gene assigned.
- O2- [cytosol] => O2- [peroxisome]. HMR_8414, no gene assigned.
- O2- [peroxisome] => O2- [cytosol]. (reversible), no gene assigned.
- O2- [cytosol] => O2- [nucleus]. HMR_8412, no gene assigned.
- O2- [nucleus] => O2- [cytosol]. (reversible), no gene assigned.
- fructose [cytosol] => fructose [extracellular]. HMR_4321, encoded by SLC2A9 or SLC2A11 or SLC2A8.
- fructose [extracellular] => fructose [cytosol]. (reversible), encoded by SLC2A9 or SLC2A11 or SLC2A8.
- galactose [cytosol] => galactose [extracellular]. HMR_4858, encoded by SLC2A3 or SLC2A1 or SLC2A8 or SLC2A10.
- galactose [extracellular] => galactose [cytosol]. (reversible), encoded by SLC2A3 or SLC2A1 or SLC2A8 or SLC2A10.
- inositol [cytosol] => inositol [extracellular]. HMR_4861, encoded by SLC2A13.
- H+ [extracellular] + inositol [extracellular] => H+ [cytosol] + inositol [cytosol]. HMR_9611, encoded by SLC2A13.
- inositol [cytosol] => inositol [endoplasmic reticulum]. HMR_4860, no gene assigned.
- inositol [extracellular] => inositol [cytosol]. (reversible), encoded by SLC2A13.
- UTP [cytosol] => UTP [extracellular]. HMR_4947, no gene assigned.
- UTP [extracellular] => UTP [cytosol]. (reversible), no gene assigned.
- UTP => pmet_HMR_7796 in the cytosol. (arm), encoded by (NUP160 and NUP133 and NUP37 and NUP98 and NUP107 and NUP43 and NUP85) or NUP50 or NUP188 or NUP93 or NUP88 or NUP155 or NUP153 or NUP214 or NUP210 or NUP42 or NUP54 or NUP58 or RANBP2 or NUP205 or NUP35 or NUP62CL or NUP62 or LENG9.
- pmet_HMR_7796 [cytosol] + 7.0146e-10 prot_P52948 [extracellular] + 7.0146e-10 prot_P57740 [extracellular] + 7.0146e-10 prot_Q12769 [extracellular] + 7.0146e-10 prot_Q8NFH3 [extracellular] + 7.0146e-10 prot_Q8NFH4 [extracellular] + 7.0146e-10 prot_Q8WUM0 [extracellular] + 7.0146e-10 prot_Q9BW27 [extracellular] => UTP [nucleus]. (No1), encoded by NUP160 and NUP133 and NUP37 and NUP98 and NUP107 and NUP43 and NUP85.
- UTP => pmet_HMR_7796_REV in the nucleus. (reversible) (arm), encoded by (NUP160 and NUP133 and NUP37 and NUP98 and NUP107 and NUP43 and NUP85) or NUP50 or NUP188 or NUP93 or NUP88 or NUP155 or NUP153 or NUP214 or NUP210 or NUP42 or NUP54 or NUP58 or RANBP2 or NUP205 or NUP35 or NUP62CL or NUP62 or LENG9.
- 7.0146e-10 prot_P52948 [extracellular] + 7.0146e-10 prot_P57740 [extracellular] + 7.0146e-10 prot_Q12769 [extracellular] + 7.0146e-10 prot_Q8NFH3 [extracellular] + 7.0146e-10 prot_Q8NFH4 [extracellular] + 7.0146e-10 prot_Q8WUM0 [extracellular] + 7.0146e-10 prot_Q9BW27 [extracellular] + pmet_HMR_7796_REV [nucleus] => UTP [cytosol]. (reversible) (No1), encoded by NUP160 and NUP133 and NUP37 and NUP98 and NUP107 and NUP43 and NUP85.
- 7.0146e-10 prot_Q9UKX7 [extracellular] + pmet_HMR_7796_REV [nucleus] => UTP [cytosol]. (reversible) (No2), encoded by NUP50.
- 7.0146e-10 prot_Q5SRE5 [extracellular] + pmet_HMR_7796_REV [nucleus] => UTP [cytosol]. (reversible) (No3), encoded by NUP188.
- 7.0146e-10 prot_Q8N1F7 [extracellular] + pmet_HMR_7796_REV [nucleus] => UTP [cytosol]. (reversible) (No4), encoded by NUP93.
- 7.0146e-10 prot_Q99567 [extracellular] + pmet_HMR_7796_REV [nucleus] => UTP [cytosol]. (reversible) (No5), encoded by NUP88.
- 7.0146e-10 prot_O75694 [extracellular] + pmet_HMR_7796_REV [nucleus] => UTP [cytosol]. (reversible) (No6), encoded by NUP155.
- 7.0146e-10 prot_P49790 [extracellular] + pmet_HMR_7796_REV [nucleus] => UTP [cytosol]. (reversible) (No7), encoded by NUP153.
- 7.0146e-10 prot_P35658 [extracellular] + pmet_HMR_7796_REV [nucleus] => UTP [cytosol]. (reversible) (No8), encoded by NUP214.
- 7.0146e-10 prot_Q8TEM1 [extracellular] + pmet_HMR_7796_REV [nucleus] => UTP [cytosol]. (reversible) (No9), encoded by NUP210.
- 7.0146e-10 prot_O15504 [extracellular] + pmet_HMR_7796_REV [nucleus] => UTP [cytosol]. (reversible) (No10), encoded by NUP42.
- 7.0146e-10 prot_Q7Z3B4 [extracellular] + pmet_HMR_7796_REV [nucleus] => UTP [cytosol]. (reversible) (No11), encoded by NUP54.
- 7.0146e-10 prot_Q9BVL2 [extracellular] + pmet_HMR_7796_REV [nucleus] => UTP [cytosol]. (reversible) (No12), encoded by NUP58.
- 1.4245e-05 prot_P49792 [extracellular] + pmet_HMR_7796_REV [nucleus] => UTP [cytosol]. (reversible) (No13), encoded by RANBP2.
- 7.0146e-10 prot_Q92621 [extracellular] + pmet_HMR_7796_REV [nucleus] => UTP [cytosol]. (reversible) (No14), encoded by NUP205.
- 7.0146e-10 prot_Q8NFH5 [extracellular] + pmet_HMR_7796_REV [nucleus] => UTP [cytosol]. (reversible) (No15), encoded by NUP35.
- 7.0146e-10 prot_Q9H1M0 [extracellular] + pmet_HMR_7796_REV [nucleus] => UTP [cytosol]. (reversible) (No16), encoded by NUP62CL.
- 7.0146e-10 prot_P37198 [extracellular] + pmet_HMR_7796_REV [nucleus] => UTP [cytosol]. (reversible) (No17), encoded by NUP62.
- pmet_HMR_7796 [cytosol] + 7.0146e-10 prot_Q9UKX7 [extracellular] => UTP [nucleus]. (No2), encoded by NUP50.
- pmet_HMR_7796 [cytosol] + 7.0146e-10 prot_Q5SRE5 [extracellular] => UTP [nucleus]. (No3), encoded by NUP188.
- pmet_HMR_7796 [cytosol] + 7.0146e-10 prot_Q8N1F7 [extracellular] => UTP [nucleus]. (No4), encoded by NUP93.
- pmet_HMR_7796 [cytosol] + 7.0146e-10 prot_Q99567 [extracellular] => UTP [nucleus]. (No5), encoded by NUP88.
- pmet_HMR_7796 [cytosol] + 7.0146e-10 prot_O75694 [extracellular] => UTP [nucleus]. (No6), encoded by NUP155.
- pmet_HMR_7796 [cytosol] + 7.0146e-10 prot_P49790 [extracellular] => UTP [nucleus]. (No7), encoded by NUP153.
- pmet_HMR_7796 [cytosol] + 7.0146e-10 prot_P35658 [extracellular] => UTP [nucleus]. (No8), encoded by NUP214.
- pmet_HMR_7796 [cytosol] + 7.0146e-10 prot_Q8TEM1 [extracellular] => UTP [nucleus]. (No9), encoded by NUP210.
- pmet_HMR_7796 [cytosol] + 7.0146e-10 prot_O15504 [extracellular] => UTP [nucleus]. (No10), encoded by NUP42.
- pmet_HMR_7796 [cytosol] + 7.0146e-10 prot_Q7Z3B4 [extracellular] => UTP [nucleus]. (No11), encoded by NUP54.
- pmet_HMR_7796 [cytosol] + 7.0146e-10 prot_Q9BVL2 [extracellular] => UTP [nucleus]. (No12), encoded by NUP58.
- pmet_HMR_7796 [cytosol] + 1.4245e-05 prot_P49792 [extracellular] => UTP [nucleus]. (No13), encoded by RANBP2.
- pmet_HMR_7796 [cytosol] + 7.0146e-10 prot_Q92621 [extracellular] => UTP [nucleus]. (No14), encoded by NUP205.
- pmet_HMR_7796 [cytosol] + 7.0146e-10 prot_Q8NFH5 [extracellular] => UTP [nucleus]. (No15), encoded by NUP35.
- pmet_HMR_7796 [cytosol] + 7.0146e-10 prot_Q9H1M0 [extracellular] => UTP [nucleus]. (No16), encoded by NUP62CL.
- pmet_HMR_7796 [cytosol] + 7.0146e-10 prot_P37198 [extracellular] => UTP [nucleus]. (No17), encoded by NUP62.
- choline [cytosol] => choline [extracellular]. HMR_4954, encoded by SLC44A1 or SLC44A2 or SLC44A3 or SLC22A5.
- choline [extracellular] => choline [cytosol]. (reversible), encoded by SLC44A1 or SLC44A2 or SLC44A3 or SLC22A5.
- mannose [cytosol] => mannose [extracellular]. HMR_4973, encoded by SLC2A3 or SLC2A1.
- mannose [extracellular] => mannose [cytosol]. (reversible), encoded by SLC2A3 or SLC2A1.
- creatine [cytosol] => creatine [extracellular]. HMR_4992, encoded by SLC6A8.
- creatine [extracellular] + 2 Na+ [extracellular] => creatine [cytosol] + 2 Na+ [cytosol]. HMR_8429, encoded by SLC6A8.
- creatine [extracellular] => creatine [cytosol]. (reversible), encoded by SLC6A8.
- histamine [cytosol] => histamine [extracellular]. HMR_4999, encoded by SLC22A3.
- histamine [extracellular] => histamine [cytosol]. (reversible), encoded by SLC22A3.
- 2 ATP [cytosol] + 2 H2O [cytosol] + 3 histamine [cytosol] => 2 ADP [cytosol] + 3 histamine [extracellular] + 2 Pi [cytosol]. HMR_7633, encoded by SLC18A2.
- ATP [cytosol] + H2O [cytosol] + histamine [cytosol] => ADP [cytosol] + H+ [cytosol] + histamine [extracellular] + Pi [cytosol]. Histamine Secretion via Secretory Vesicle (ATP Driven) (EC 2.7.1.1), encoded by SLC18A2.
- ethanol [cytosol] => ethanol [extracellular]. HMR_5000, no gene assigned.
- ethanol [extracellular] => ethanol [cytosol]. (reversible), no gene assigned.
- ethanol [cytosol] => ethanol [peroxisome]. HMR_8756, no gene assigned.
- ethanol [peroxisome] => ethanol [cytosol]. (reversible), no gene assigned.
- cytidine [cytosol] => cytidine [extracellular]. HMR_5003, encoded by SLC29A1.
- cytidine [extracellular] => cytidine [cytosol]. (reversible), encoded by SLC29A1.
- cytidine [cytosol] => cytidine [lysosome]. HMR_7722, encoded by SLC29A3.
- cytidine [lysosome] => cytidine [cytosol]. (reversible), encoded by SLC29A3.
- deoxyuridine [cytosol] => deoxyuridine [extracellular]. HMR_5008, encoded by SLC29A1.
- deoxyuridine [extracellular] => deoxyuridine [cytosol]. (reversible), encoded by SLC29A1.
- pyridoxamine [cytosol] => pyridoxamine [extracellular]. HMR_5010, no gene assigned.
- pyridoxamine [extracellular] => pyridoxamine [cytosol]. (reversible), no gene assigned.
- glucose [cytosol] => glucose [extracellular]. HMR_5029, encoded by SLC2A3 or SLC2A9 or SLC2A1 or SLC2A11 or SLC2A8 or SLC2A6 or SLC2A10.
- glucose [extracellular] => glucose [cytosol]. (reversible), encoded by SLC2A3 or SLC2A9 or SLC2A1 or SLC2A11 or SLC2A8 or SLC2A6 or SLC2A10.
- glucose [cytosol] => glucose [Golgi apparatus]. HMR_7675, encoded by SLC2A1.
- glucose [Golgi apparatus] => glucose [cytosol]. (reversible), encoded by SLC2A1.
- glucose [cytosol] => glucose [endoplasmic reticulum]. HMR_5027, encoded by SLC2A1.
- glucose [endoplasmic reticulum] => glucose [cytosol]. (reversible), encoded by SLC2A1.
- adenosine [cytosol] => adenosine [extracellular]. HMR_5032, encoded by SLC29A1 or SLC29A4.
- adenosine [extracellular] + H+ [extracellular] => adenosine [cytosol] + H+ [cytosol]. Adenosine Transport Cnt3, encoded by SLC29A4.
- adenosine [cytosol] => adenosine [mitochondria]. HMR_5031, encoded by SLC29A1.
- adenosine [mitochondria] => adenosine [cytosol]. (reversible), encoded by SLC29A1.
- adenosine [cytosol] => adenosine [lysosome]. HMR_7714, encoded by SLC29A3.
- adenosine [lysosome] => adenosine [cytosol]. (reversible), encoded by SLC29A3.
- adenosine [cytosol] + H+ [cytosol] => adenosine [extracellular] + H+ [extracellular]. Adenosine Transport Cnt3 (reversible), encoded by SLC29A4.
- adenosine [extracellular] => adenosine [cytosol]. (reversible), encoded by SLC29A1 or SLC29A4.
- adenosine [cytosol] + inosine [extracellular] + 6.6138e-11 prot_P49327 [extracellular] => adenosine [extracellular] + inosine [cytosol]. (No1), encoded by FASN.
- adenosine [extracellular] + inosine [cytosol] + 6.6138e-11 prot_P49327 [extracellular] => adenosine [cytosol] + inosine [extracellular]. (reversible) (No1), encoded by FASN.
- inosine [extracellular] => inosine [cytosol]. (reversible), encoded by SLC29A1.
- inosine [cytosol] => inosine [extracellular]. HMR_5042, encoded by SLC29A1.
- thymidine [cytosol] => thymidine [extracellular]. HMR_5034, encoded by SLC29A1.
- thymidine [extracellular] => thymidine [cytosol]. (reversible), encoded by SLC29A1.
- thymidine [cytosol] => thymidine [mitochondria]. HMR_5033, encoded by SLC29A1.
- thymidine [mitochondria] => thymidine [cytosol]. (reversible), encoded by SLC29A1.
- thymidine [cytosol] => thymidine [lysosome]. HMR_7726, encoded by SLC29A3.
- thymidine [lysosome] => thymidine [cytosol]. (reversible), encoded by SLC29A3.
- uridine [cytosol] => uridine [extracellular]. HMR_5035, encoded by SLC29A1.
- uridine [extracellular] => uridine [cytosol]. (reversible), encoded by SLC29A1.
- uridine [cytosol] => uridine [mitochondria]. HMR_7719, encoded by SLC29A1.
- uridine [mitochondria] => uridine [cytosol]. (reversible), encoded by SLC29A1.
- uridine [cytosol] => uridine [lysosome]. HMR_7718, encoded by SLC29A3.
- uridine [lysosome] => uridine [cytosol]. (reversible), encoded by SLC29A3.
- antitrypsin [cytosol] => antitrypsin [extracellular]. HMR_5202, no gene assigned.
- antitrypsin [extracellular] => antitrypsin [lysosome]. HMR_5201, no gene assigned.
- antitrypsin [extracellular] => antitrypsin [cytosol]. (reversible), no gene assigned.
- apoA1 [cytosol] => apoA1 [extracellular]. HMR_5206, no gene assigned.
- apoA1 [extracellular] => apoA1 [lysosome]. HMR_5204, no gene assigned.
- apoA1 [extracellular] => apoA1 [cytosol]. (reversible), no gene assigned.
- methanol [cytosol] => methanol [extracellular]. HMR_5296, no gene assigned.
- methanol [extracellular] => methanol [cytosol]. (reversible), no gene assigned.
- methanol [cytosol] => methanol [lysosome]. HMR_8753, no gene assigned.
- methanol [lysosome] => methanol [cytosol]. (reversible), no gene assigned.
- ATP [cytosol] + H2O [cytosol] + urate [cytosol] => ADP [cytosol] + Pi [cytosol] + urate [extracellular]. HMR_5446, encoded by ABCC4.
- urate [extracellular] => urate [cytosol]. HMR_9198, encoded by SLC2A9.
- ATP [cytosol] + H2O [cytosol] + urate [cytosol] => ADP [cytosol] + H+ [cytosol] + Pi [cytosol] + urate [extracellular]. ATP-Binding Cassette (ABC) Tcdb:3.A.1.208.7 (EC 2.3.1.86), encoded by ABCC4.
- H+ [extracellular] + zinc [extracellular] => H+ [cytosol] + zinc [cytosol]. HMR_5989, encoded by SLC7A6 or SLC39A14 or SLC11A2 or SLC39A8 or SLC39A6 or SLC39A3 or SLC39A1 or SLC39A4 or SLC39A10.
- zinc [cytosol] => zinc [extracellular]. HMR_6370, encoded by SLC30A1.
- H+ [extracellular] + thiamin [extracellular] => H+ [cytosol] + thiamin [cytosol]. HMR_6059, encoded by SLC19A2.
- H+ [extracellular] + thiamin [cytosol] => H+ [cytosol] + thiamin [extracellular]. Thiamine Transport in via Proton Antiport (reversible), encoded by SLC19A2.
- H+ [cytosol] + thiamin [extracellular] => H+ [extracellular] + thiamin [cytosol]. Thiamine Transport in via Proton Antiport, encoded by SLC19A2.
- noradrenaline [cytosol] => noradrenaline [extracellular]. HMR_6241, encoded by SLC29A4.
- noradrenaline [extracellular] => noradrenaline [cytosol]. (reversible), encoded by SLC29A4.
- 2 ATP [cytosol] + 2 H2O [cytosol] + 3 noradrenaline [cytosol] => 2 ADP [cytosol] + 3 noradrenaline [extracellular] + 2 Pi [cytosol]. HMR_7637, encoded by SLC18A2.
- ATP [cytosol] + H2O [cytosol] + noradrenaline [cytosol] => ADP [cytosol] + H+ [cytosol] + noradrenaline [extracellular] + Pi [cytosol]. Secretion of Noradrenaline  via Secretory Vesicle (ATP Driven) (EC 2.7.7.18), encoded by SLC18A2.
- serotonin [cytosol] => serotonin [extracellular]. HMR_6243, encoded by SLC29A4.
- H+ [extracellular] + serotonin [extracellular] => H+ [cytosol] + serotonin [cytosol]. Serotonin Transport by Ent4, encoded by SLC29A4.
- H+ [cytosol] + serotonin [cytosol] => H+ [extracellular] + serotonin [extracellular]. Serotonin Transport by Ent4 (reversible), encoded by SLC29A4.
- serotonin [extracellular] => serotonin [cytosol]. (reversible), encoded by SLC29A4.
- reverse triiodthyronine [cytosol] => reverse triiodthyronine [extracellular]. HMR_6257, encoded by SLCO4A1.
- reverse triiodthyronine [extracellular] => reverse triiodthyronine [cytosol]. (reversible), encoded by SLCO4A1.
- prostaglandin E1 [extracellular] => prostaglandin E1 [cytosol]. HMR_6268, encoded by SLCO3A1.
- ATP [cytosol] + H2O [cytosol] + prostaglandin E1 [cytosol] => ADP [cytosol] + Pi [cytosol] + prostaglandin E1 [extracellular]. HMR_8934, encoded by ABCC4.
- ATP [cytosol] + H2O [cytosol] + prostaglandin E1 [cytosol] => ADP [cytosol] + H+ [cytosol] + Pi [cytosol] + prostaglandin E1 [extracellular]. Prostaglandine E1 Transport (ATP-Dependent) (EC 2.8.2.2), encoded by ABCC4.
- deoxyguanosine [cytosol] => deoxyguanosine [extracellular]. HMR_6366, encoded by SLC29A1.
- deoxyguanosine [extracellular] => deoxyguanosine [cytosol]. (reversible), encoded by SLC29A1.
- deoxyguanosine [cytosol] => deoxyguanosine [mitochondria]. HMR_4997, encoded by SLC29A1.
- deoxyadenosine [cytosol] => deoxyadenosine [extracellular]. HMR_6367, encoded by SLC29A1.
- deoxyadenosine [extracellular] => deoxyadenosine [cytosol]. (reversible), encoded by SLC29A1.
- deoxycytidine [cytosol] => deoxycytidine [extracellular]. HMR_6368, encoded by SLC29A1.
- deoxycytidine [extracellular] => deoxycytidine [cytosol]. (reversible), encoded by SLC29A1.
- deoxycytidine [cytosol] => deoxycytidine [mitochondria]. HMR_8475, encoded by SLC29A1.
- deoxycytidine [mitochondria] => deoxycytidine [cytosol]. (reversible), encoded by SLC29A1.
- deoxycytidine [cytosol] => deoxycytidine [nucleus]. HMR 8476, encoded by SLC29A1.
- deoxycytidine [nucleus] => deoxycytidine [cytosol]. (reversible), encoded by SLC29A1.
- alpha-tocotrienol [cytosol] => alpha-tocotrienol [extracellular]. HMR_6424, no gene assigned.
- alpha-tocotrienol [extracellular] => alpha-tocotrienol [cytosol]. (reversible), no gene assigned.
- alpha-tocotrienol [cytosol] => alpha-tocotrienol [endoplasmic reticulum]. HMR_6425, no gene assigned.
- alpha-tocotrienol [endoplasmic reticulum] => alpha-tocotrienol [cytosol]. (reversible), no gene assigned.
- gamma-tocopherol [cytosol] => gamma-tocopherol [extracellular]. HMR_6462, no gene assigned.
- gamma-tocopherol [extracellular] => gamma-tocopherol [cytosol]. (reversible), no gene assigned.
- gamma-tocopherol [cytosol] => gamma-tocopherol [endoplasmic reticulum]. HMR_6463, no gene assigned.
- gamma-tocopherol [endoplasmic reticulum] => gamma-tocopherol [cytosol]. (reversible), no gene assigned.
- alpha-tocopherol [cytosol] => alpha-tocopherol [extracellular]. HMR_6474, encoded by NPC1L1 and SCARB1.
- alpha-tocopherol [extracellular] => alpha-tocopherol [cytosol]. (reversible), encoded by NPC1L1 and SCARB1.
- alpha-tocopherol [cytosol] => alpha-tocopherol [endoplasmic reticulum]. HMR_6475, no gene assigned.
- alpha-tocopherol [endoplasmic reticulum] => alpha-tocopherol [cytosol]. (reversible), no gene assigned.
- alpha-tocopherol [cytosol] + ATP [cytosol] + H2O [cytosol] => ADP [cytosol] + alpha-tocopherol [extracellular] + H+ [cytosol] + Pi [cytosol]. Efflux of Alpha-Tocopherol into the Lyphatics in Chylomicrons, encoded by ABCA1.
- hydrogen-cyanide [cytosol] => hydrogen-cyanide [extracellular]. HMR_6516, no gene assigned.
- hydrogen-cyanide [extracellular] => hydrogen-cyanide [cytosol]. (reversible), no gene assigned.
- dopamine [cytosol] => dopamine [extracellular]. HMR_6732, encoded by SLC29A4.
- dopamine [extracellular] + H+ [extracellular] => dopamine [cytosol] + H+ [cytosol]. Dopa Transport by Ent4, encoded by SLC29A4.
- 2 ATP [cytosol] + 3 dopamine [cytosol] + 2 H2O [cytosol] => 2 ADP [cytosol] + 3 dopamine [extracellular] + 2 Pi [cytosol]. HMR_7636, encoded by SLC18A2.
- dopamine [extracellular] => dopamine [cytosol]. (reversible), encoded by SLC29A4.
- ATP [cytosol] + dopamine [cytosol] + H2O [cytosol] => ADP [cytosol] + dopamine [extracellular] + H+ [cytosol] + Pi [cytosol]. Secretion of Dopamine via Secretory Vesicle (ATP Driven) (EC 2.1.1.6), encoded by SLC18A2.
- dopamine [cytosol] + H+ [cytosol] => dopamine [extracellular] + H+ [extracellular]. Dopa Transport by Ent4 (reversible), encoded by SLC29A4.
- Ca2+ [cytosol] + 3 Na+ [extracellular] => Ca2+ [extracellular] + 3 Na+ [cytosol]. HMR_7630, encoded by SLC8A1.
- Ca2+ [extracellular] + 4 Na+ [cytosol] + NH4+ [extracellular] => Ca2+ [cytosol] + 4 Na+ [extracellular] + NH4+ [cytosol]. Na+/Ca2+-NH4+ Antiport, encoded by SLC24A1.
- Ca2+ [cytosol] + K+ [cytosol] + 4 Na+ [extracellular] => Ca2+ [extracellular] + K+ [extracellular] + 4 Na+ [cytosol]. HMR_7631, encoded by SLC24A1.
- Ca2+ [cytosol] + 4 Na+ [extracellular] + NH3 [cytosol] => Ca2+ [extracellular] + 4 Na+ [cytosol] + NH3 [extracellular]. HMR_7632, encoded by SLC24A1.
- Ca2+ [cytosol] + 4 Na+ [extracellular] + NH4+ [cytosol] => Ca2+ [extracellular] + 4 Na+ [cytosol] + NH4+ [extracellular]. Na+/Ca2+-NH4+ Antiport (reversible), encoded by SLC24A1.
- ATP + 2 Ca2+ + H2O => pmet_HMR_7629 in the cytosol. (arm), encoded by ATP2C1 or ATP2B4 or ATP2B1 or ATP2A2 or ATP2A1.
- pmet_HMR_7629 [cytosol] + 2.1368e-06 prot_P98194 [extracellular] => ADP [cytosol] + 2 Ca2+ [extracellular] + Pi [cytosol]. (No1), encoded by ATP2C1.
- pmet_HMR_7629 [cytosol] + 2.1368e-06 prot_P23634 [extracellular] => ADP [cytosol] + 2 Ca2+ [extracellular] + Pi [cytosol]. (No2), encoded by ATP2B4.
- pmet_HMR_7629 [cytosol] + 2.1368e-06 prot_P20020 [extracellular] => ADP [cytosol] + 2 Ca2+ [extracellular] + Pi [cytosol]. (No3), encoded by ATP2B1.
- pmet_HMR_7629 [cytosol] + 2.1368e-06 prot_P16615 [extracellular] => ADP [cytosol] + 2 Ca2+ [extracellular] + Pi [cytosol]. (No4), encoded by ATP2A2.
- pmet_HMR_7629 [cytosol] + 2.1368e-06 prot_O14983 [extracellular] => ADP [cytosol] + 2 Ca2+ [extracellular] + Pi [cytosol]. (No5), encoded by ATP2A1.
- ATP + Ca2+ + H2O => pmet_CAATPS in the cytosol. Ca ATPase (arm), encoded by ATP2B4 or ATP2B1.
- 1.8643e-06 prot_P23634 [extracellular] + pmet_CAATPS [cytosol] => ADP [cytosol] + Ca2+ [extracellular] + H+ [extracellular] + Pi [cytosol]. Ca ATPase (No1), encoded by ATP2B4.
- 1.8643e-06 prot_P20020 [extracellular] + pmet_CAATPS [cytosol] => ADP [cytosol] + Ca2+ [extracellular] + H+ [extracellular] + Pi [cytosol]. Ca ATPase (No2), encoded by ATP2B1.
- 3 adrenaline [cytosol] + 2 ATP [cytosol] + 2 H2O [cytosol] => 2 ADP [cytosol] + 3 adrenaline [extracellular] + 2 Pi [cytosol]. HMR_7635, encoded by SLC18A2.
- adrenaline [extracellular] => adrenaline [cytosol]. (reversible), encoded by SLC29A4.
- adrenaline [cytosol] => adrenaline [extracellular]. HMR_9192, encoded by SLC29A4.
- adrenaline [cytosol] + ATP [cytosol] + H2O [cytosol] => ADP [cytosol] + adrenaline [extracellular] + H+ [cytosol] + Pi [cytosol]. Adrenaline Secretion via Secretory Vesicle (ATP Driven), encoded by SLC18A2.
- D-aspartate [extracellular] + H+ [extracellular] + K+ [cytosol] + 3 Na+ [extracellular] => D-aspartate [cytosol] + H+ [cytosol] + K+ [extracellular] + 3 Na+ [cytosol]. HMR_7639, encoded by SLC1A3 or SLC1A1.
- D-aspartate [cytosol] => D-aspartate [extracellular]. D-Aspartate Transport, Extracellular, no gene assigned.
- D-aspartate [extracellular] => D-aspartate [cytosol]. D-Aspartate Transport, Extracellular (reversible), no gene assigned.
- PNP [cytosol] => PNP [extracellular]. HMR_7690, no gene assigned.
- PNP [extracellular] => PNP [cytosol]. (reversible), no gene assigned.
- ATP [cytosol] + cAMP [cytosol] + H2O [cytosol] => ADP [cytosol] + cAMP [extracellular] + Pi [cytosol]. HMR_7691, encoded by ABCC5 or ABCC4.
- ATP [cytosol] + cGMP [cytosol] + H2O [cytosol] => ADP [cytosol] + cGMP [extracellular] + Pi [cytosol]. HMR_7692, encoded by ABCC5 or ABCC4.
- heme [cytosol] => heme [extracellular]. HMR_7735, encoded by SLC46A1.
- heme [extracellular] => heme [cytosol]. (reversible), encoded by SLC46A1.
- heme [cytosol] => heme [mitochondria]. HMR_4760, encoded by ABCB6.
- heme [mitochondria] => heme [cytosol]. (reversible), encoded by ABCB6.
- ATP [cytosol] + H2O [cytosol] + heme [cytosol] => ADP [cytosol] + H+ [cytosol] + heme [extracellular] + Pi [cytosol]. Heme Transport by ABCg2, encoded by ABCG2.
- ethanolamine [cytosol] => ethanolamine [extracellular]. HMR_7896, no gene assigned.
- ethanolamine [extracellular] => ethanolamine [cytosol]. (reversible), no gene assigned.
- ITP [cytosol] => ITP [extracellular]. HMR 7898, no gene assigned.
- ITP [extracellular] => ITP [cytosol]. (reversible), no gene assigned.
- dITP [cytosol] => dITP [extracellular]. HMR 7900, no gene assigned.
- dITP [extracellular] => dITP [cytosol]. (reversible), no gene assigned.
- ATP [cytosol] + estrone-glucuronide [cytosol] + H2O [cytosol] => ADP [cytosol] + estrone-glucuronide [extracellular] + Pi [cytosol]. HMR_7964, encoded by ABCC3.
- androsterone-glucuronide [cytosol] + ATP [cytosol] + H2O [cytosol] => ADP [cytosol] + androsterone-glucuronide [extracellular] + Pi [cytosol]. HMR_7967, encoded by ABCC1.
- ATP [cytosol] + etiocholan-3alpha-ol-17-one 3-glucuronide [cytosol] + H2O [cytosol] => ADP [cytosol] + etiocholan-3alpha-ol-17-one 3-glucuronide [extracellular] + Pi [cytosol]. HMR_7982, encoded by ABCC1.
- 16-glucuronide-estriol [cytosol] + ATP [cytosol] + H2O [cytosol] => 16-glucuronide-estriol [extracellular] + ADP [cytosol] + Pi [cytosol]. HMR_7986, encoded by ABCC1.
- 5alpha-dihydrotestosterone-glucuronide [cytosol] + ATP [cytosol] + H2O [cytosol] => 5alpha-dihydrotestosterone-glucuronide [extracellular] + ADP [cytosol] + Pi [cytosol]. HMR_7990, encoded by ABCC1.
- digalactosylceramidesulfate [cytosol] => digalactosylceramidesulfate [extracellular]. HMR_8214, no gene assigned.
- digalactosylceramidesulfate [extracellular] => digalactosylceramidesulfate [cytosol]. (reversible), no gene assigned.
- ATP + digalactosylceramidesulfate + H2O => pmet_DIGALSGALSIDEATPte in the cytosol. Extracellular Transport of Digalactosylceramidesulfate, Active Transport (arm), encoded by ABCB1 or ABCC1.
- pmet_DIGALSGALSIDEATPte [cytosol] + 9.4162e-05 prot_P08183 [extracellular] => ADP [cytosol] + digalactosylceramidesulfate [extracellular] + H+ [cytosol] + Pi [cytosol]. Extracellular Transport of Digalactosylceramidesulfate, Active Transport (No1), encoded by ABCB1.
- pmet_DIGALSGALSIDEATPte [cytosol] + 9.4162e-05 prot_P33527 [extracellular] => ADP [cytosol] + digalactosylceramidesulfate [extracellular] + H+ [cytosol] + Pi [cytosol]. Extracellular Transport of Digalactosylceramidesulfate, Active Transport (No2), encoded by ABCC1.
- acetyl-CoA [cytosol] => acetyl-CoA [Golgi apparatus]. HMR_8225, encoded by SLC33A1.
- acetyl-CoA [Golgi apparatus] => acetyl-CoA [cytosol]. (reversible), encoded by SLC33A1.
- acetyl-CoA [cytosol] => acetyl-CoA [endoplasmic reticulum]. Acetyl Coenzyme A Transport, encoded by SLC33A1.
- acetyl-CoA [endoplasmic reticulum] => acetyl-CoA [cytosol]. Acetyl Coenzyme A Transport (reversible), encoded by SLC33A1.
- L-arabinose [cytosol] => L-arabinose [extracellular]. HMR_8340, no gene assigned.
- L-arabinose [extracellular] => L-arabinose [cytosol]. (reversible), no gene assigned.